One subsystem of Model Exported from COBRA Toolbox (hongzhonglu/yeast_GEM_multi_omics_analysis), a genome-scale metabolic model of Saccharomyces cerevisiae S288C: 15 reactions and 5 genes.

1. phytosphingosine synthesis
   H+ + NADPH + oxygen + sphinganine -> H2O + NADP(+) + phytosphingosine  (cytoplasm)
   Genes: SUR2 [YDR297W]
   Note: MetaNetX ID curated (PR #220) | alternative MetaNetX ID MNXR110321 (PR #220)

2. sphingolipid long chain base kinase (phytosphingosine)
   ATP + phytosphingosine -> ADP + H+ + phytosphingosine 1-phosphate  (cytoplasm)
   Genes: LCB5 [YLR260W] or LCB4 [YOR171C]

3. sphingolipid long chain base kinase (sphinganine)
   ATP + sphinganine -> ADP + H+ + sphinganine 1-phosphate  (cytoplasm)
   Genes: LCB5 [YLR260W] or LCB4 [YOR171C]

4. ceramide-1 hydroxylase (24C)
   ceramide-1 (C24) + H+ + NADPH + oxygen -> ceramide-2 (C24) + H2O + NADP(+)  (cytoplasm)
   Genes: SUR2 [YDR297W]

5. ceramide-3 synthase (24C)
   ceramide-2 (C24) + H+ + NADPH + oxygen -> ceramide-3 (C24) + H2O + NADP(+)  (cytoplasm)
   Genes: SCS7 [YMR272C]

6. ceramide-4 synthase (24C)
   ceramide-3 (C24) + H+ + NADPH + oxygen -> ceramide-4 (C24) + H2O + NADP(+)  (cytoplasm)
   Genes: SCS7 [YMR272C]

7. dihydroceramidase
   ceramide-2 (C24) + H2O -> lignoceric acid + phytosphingosine  (cytoplasm)
   Genes: YDC1 [YPL087W]
   Note: model.S(611,299) curated (PR #222)

8. dihydroceramidase
   lignoceric acid + sphinganine <-> ceramide-1 (C24) + H2O  (cytoplasm)
   Genes: YDC1 [YPL087W]
   Note: model.S(611,297) curated (PR #222)

9. ceramide-1 hydroxylase (24C)
   ceramide-1 (C24) + H+ + NADPH + oxygen -> ceramide-2' (C24) + H2O + NADP(+)  (cytoplasm)
   Genes: SCS7 [YMR272C]

10. ceramide-1 hydroxylase (26C)
   ceramide-1 (C26) + H+ + NADPH + oxygen -> ceramide-2 (C26) + H2O + NADP(+)  (cytoplasm)
   Genes: SUR2 [YDR297W]

11. ceramide-3 synthase (26C)
   ceramide-2 (C26) + H+ + NADPH + oxygen -> ceramide-3 (C26) + H2O + NADP(+)  (cytoplasm)
   Genes: SCS7 [YMR272C]

12. ceramide-4 synthase (26C)
   ceramide-3 (C26) + H+ + NADPH + oxygen -> ceramide-4 (C26) + H2O + NADP(+)  (cytoplasm)
   Genes: SCS7 [YMR272C]

13. dihydroceramidase
   ceramide-2 (C26) + H2O -> cerotic acid + phytosphingosine  (cytoplasm)
   Genes: YDC1 [YPL087W]
   Note: model.S(611,300) curated (PR #222)

14. dihydroceramidase
   cerotic acid + sphinganine <-> ceramide-1 (C26) + H2O  (cytoplasm)
   Genes: YDC1 [YPL087W]
   Note: model.S(611,298) curated (PR #222)

15. ceramide-1 hydroxylase (26C)
   ceramide-1 (C26) + H+ + NADPH + oxygen -> ceramide-2' (C26) + H2O + NADP(+)  (cytoplasm)
   Genes: SCS7 [YMR272C]

Subsystem: Sphingolipid metabolism